A KEGG organism pathway
Organism: Pradoshia sp. D12 (Prokaryotes > Bacteria > Bacilli > Pradoshia)
Derived from the reference map by orthology, which does not show that the pathway is active here.

Reaction sequence 1:
1) Pyruvate => (S)-2-Acetolactate. (S)-2-Acetolactate + CO2 <=> 2 Pyruvate (R00226, EC 2.2.1.6). Catalysed by acetolactate synthase I/II/III large subunit: F7984_09505, ilvB (F7984_14780); acetolactate synthase I/III small subunit: ilvN (F7984_14775).
2) (S)-2-Acetolactate <=> 3-Hydroxy-3-methyl-2-oxobutanoic acid (R05071, EC 1.1.1.86). Catalysed by ketol-acid reductoisomerase: ilvC (F7984_14770).
3) 3-Hydroxy-3-methyl-2-oxobutanoic acid => (R)-2,3-Dihydroxy-3-methylbutanoate. (R)-2,3-Dihydroxy-3-methylbutanoate + NADP+ <=> 3-Hydroxy-3-methyl-2-oxobutanoic acid + NADPH + H+ (R04440, EC 1.1.1.86). Catalysed by ketol-acid reductoisomerase: ilvC.
* Alternative to steps 2-3: (S)-2-Acetolactate => (R)-2,3-Dihydroxy-3-methylbutanoate. (R)-2,3-Dihydroxy-3-methylbutanoate + NADP+ <=> (S)-2-Acetolactate + NADPH + H+ (R04439, EC 1.1.1.86). Catalysed by ketol-acid reductoisomerase: ilvC.
4) (R)-2,3-Dihydroxy-3-methylbutanoate => 3-Methyl-2-oxobutanoic acid. (R)-2,3-Dihydroxy-3-methylbutanoate <=> 3-Methyl-2-oxobutanoic acid + H2O (R04441, EC 4.2.1.9). Catalysed by dihydroxy-acid dehydratase: ilvD (F7984_09475).
5) 3-Methyl-2-oxobutanoic acid <=> L-Valine. L-Valine + 2-Oxoglutarate <=> 3-Methyl-2-oxobutanoic acid + L-Glutamate (R01214, EC 2.6.1.42). Catalysed by branched-chain amino acid aminotransferase: F7984_09975.
6) New starting compound: 2-Oxobutanoate => (S)-2-Aceto-2-hydroxybutanoate. Pyruvate + 2-Oxobutanoate <=> (S)-2-Aceto-2-hydroxybutanoate + CO2 (R08648, EC 2.2.1.6). Catalysed by acetolactate synthase I/II/III large subunit: F7984_09505, ilvB; acetolactate synthase I/III small subunit: ilvN.
7) (S)-2-Aceto-2-hydroxybutanoate <=> (R)-3-Hydroxy-3-methyl-2-oxopentanoate (R05069, EC 1.1.1.86). Catalysed by ketol-acid reductoisomerase: ilvC.
8) (R)-3-Hydroxy-3-methyl-2-oxopentanoate => (R)-2,3-Dihydroxy-3-methylpentanoate. (R)-2,3-Dihydroxy-3-methylpentanoate + NADP+ <=> (R)-3-Hydroxy-3-methyl-2-oxopentanoate + NADPH + H+ (R05068, EC 1.1.1.86). Catalysed by ketol-acid reductoisomerase: ilvC.
9) (R)-2,3-Dihydroxy-3-methylpentanoate => (S)-3-Methyl-2-oxopentanoic acid. (R)-2,3-Dihydroxy-3-methylpentanoate <=> (S)-3-Methyl-2-oxopentanoic acid + H2O (R05070, EC 4.2.1.9). Catalysed by dihydroxy-acid dehydratase: ilvD.
10) (S)-3-Methyl-2-oxopentanoic acid <=> L-Isoleucine. L-Isoleucine + 2-Oxoglutarate <=> (S)-3-Methyl-2-oxopentanoic acid + L-Glutamate (R02199, EC 2.6.1.42). Catalysed by branched-chain amino acid aminotransferase: F7984_09975.

Reaction sequence 2:
1) Oxaloacetate + Acetyl-CoA => Citrate. Citrate + CoA <=> Acetyl-CoA + H2O + Oxaloacetate (R00351, EC 2.3.3.1, 2.3.3.5). Catalysed by citrate synthase: citZ (F7984_15150).
2) Citrate => Isocitrate. Citrate <=> cis-Aconitate + H2O (R01325, EC 4.2.1.3). Catalysed by aconitate hydratase: acnA (F7984_08940). Then: Isocitrate <=> cis-Aconitate + H2O (R01900, EC 4.2.1.3). Catalysed by aconitate hydratase: acnA. Alternatively: Citrate <=> Isocitrate (R01324, EC 4.2.1.3). Catalysed by aconitate hydratase: acnA.
3) Isocitrate => 2-Oxoglutarate. Isocitrate + NADP+ <=> Oxalosuccinate + NADPH + H+ (R01899, EC 1.1.1.42). Catalysed by isocitrate dehydrogenase: F7984_15145. Then: Oxalosuccinate <=> 2-Oxoglutarate + CO2 (R00268, EC 1.1.1.42). Catalysed by isocitrate dehydrogenase: F7984_15145. Alternatively: Isocitrate + NADP+ <=> 2-Oxoglutarate + CO2 + NADPH + H+ (R00267, EC 1.1.1.42). Catalysed by isocitrate dehydrogenase: F7984_15145.

Reaction sequence 3:
1) L-Glutamate => N-Acetyl-L-glutamate. Acetyl-CoA + L-Glutamate <=> CoA + N-Acetyl-L-glutamate (R00259, EC 2.3.1.1). Catalysed by glutamate N-acetyltransferase / amino-acid N-acetyltransferase: argJ (F7984_04810).
2) N-Acetyl-L-glutamate => N-Acetyl-L-glutamate 5-phosphate. ATP + N-Acetyl-L-glutamate <=> ADP + N-Acetyl-L-glutamate 5-phosphate (R02649, EC 2.7.2.8). Catalysed by acetylglutamate kinase: argB (F7984_04815).
3) N-Acetyl-L-glutamate 5-phosphate => N-Acetyl-L-glutamate 5-semialdehyde. N-Acetyl-L-glutamate 5-semialdehyde + Orthophosphate + NADP+ <=> N-Acetyl-L-glutamate 5-phosphate + NADPH + H+ (R03443, EC 1.2.1.38). Catalysed by N-acetyl-gamma-glutamyl-phosphate reductase: F7984_04805.
4) N-Acetyl-L-glutamate 5-semialdehyde => N-Acetylornithine. N-Acetylornithine + 2-Oxoglutarate <=> N-Acetyl-L-glutamate 5-semialdehyde + L-Glutamate (R02283, EC 2.6.1.11). Catalysed by acetylornithine/N-succinyldiaminopimelate aminotransferase: F7984_04820.
5) N-Acetylornithine => L-Ornithine. N-Acetylornithine + L-Glutamate <=> L-Ornithine + N-Acetyl-L-glutamate (R02282, EC 2.3.1.35). Catalysed by glutamate N-acetyltransferase / amino-acid N-acetyltransferase: argJ.

Reaction sequence 4:
1) 3-Methyl-2-oxobutanoic acid + Acetyl-CoA => alpha-Isopropylmalate. alpha-Isopropylmalate + CoA <=> Acetyl-CoA + 3-Methyl-2-oxobutanoic acid + H2O (R01213, EC 2.3.3.13). Catalysed by 2-isopropylmalate synthase: F7984_14765.
2) alpha-Isopropylmalate => (2R,3S)-3-Isopropylmalate. alpha-Isopropylmalate <=> 2-Isopropylmaleate + H2O (R03968, EC 4.2.1.33). Catalysed by 3-isopropylmalate/(R)-2-methylmalate dehydratase large subunit: leuC (F7984_14755); 3-isopropylmalate/(R)-2-methylmalate dehydratase small subunit: leuD (F7984_14750). Then: (2R,3S)-3-Isopropylmalate <=> 2-Isopropylmaleate + H2O (R04001, EC 4.2.1.33). Catalysed by 3-isopropylmalate/(R)-2-methylmalate dehydratase large subunit: leuC; 3-isopropylmalate/(R)-2-methylmalate dehydratase small subunit: leuD.
3) (2R,3S)-3-Isopropylmalate => 4-Methyl-2-oxopentanoate. (2R,3S)-3-Isopropylmalate + NAD+ <=> (2S)-2-Isopropyl-3-oxosuccinate + NADH + H+ (R04426, EC 1.1.1.85). Catalysed by 3-isopropylmalate dehydrogenase: leuB (F7984_14760). Then: 4-Methyl-2-oxopentanoate + CO2 <=> (2S)-2-Isopropyl-3-oxosuccinate (R01652). Non-enzymatic.

Reaction sequence 5 (genes listed for only part of it):
1) Pyruvate => (R)-2-Methylmalate. Reaction R07399. No gene is listed for this step.
2) (R)-2-Methylmalate => 2-Methylmaleate. (R)-2-Methylmalate <=> 2-Methylmaleate + H2O (R03896, EC 4.2.1.35). Catalysed by 3-isopropylmalate/(R)-2-methylmalate dehydratase large subunit: leuC; 3-isopropylmalate/(R)-2-methylmalate dehydratase small subunit: leuD.
3) 2-Methylmaleate => D-erythro-3-Methylmalate. 2-Methylmaleate + H2O <=> D-erythro-3-Methylmalate (R03898, EC 4.2.1.35). Catalysed by 3-isopropylmalate/(R)-2-methylmalate dehydratase large subunit: leuC; 3-isopropylmalate/(R)-2-methylmalate dehydratase small subunit: leuD.
4) D-erythro-3-Methylmalate => 2-Oxobutanoate. 2-Oxobutanoate + CO2 + NADH + H+ <=> D-erythro-3-Methylmalate + NAD+ (R00994, EC 1.1.1.85). Catalysed by 3-isopropylmalate dehydrogenase: leuB.

Further reactions:
* L-Aspartate => 4-Phospho-L-aspartate. ATP + L-Aspartate <=> ADP + 4-Phospho-L-aspartate (R00480, EC 2.7.2.4). Catalysed by aspartate kinase: F7984_05590, dapG (F7984_07105).
* 4-Phospho-L-aspartate => L-Aspartate 4-semialdehyde. L-Aspartate 4-semialdehyde + Orthophosphate + NADP+ <=> 4-Phospho-L-aspartate + NADPH + H+ (R02291, EC 1.2.1.11). Catalysed by aspartate-semialdehyde dehydrogenase: asd (F7984_07100).
* Links 2-Oxoglutarate + L-Phenylalanine and L-Glutamate + Phenylpyruvate. L-Phenylalanine + 2-Oxoglutarate <=> Phenylpyruvate + L-Glutamate (R00694, EC 2.6.1.1). Catalysed by aspartate aminotransferase: F7984_11340.
* Links 2-Oxoglutarate + L-Tyrosine and L-Glutamate + 3-(4-Hydroxyphenyl)pyruvate. L-Tyrosine + 2-Oxoglutarate <=> 3-(4-Hydroxyphenyl)pyruvate + L-Glutamate (R00734, EC 2.6.1.1). Catalysed by aspartate aminotransferase: F7984_11340.
* 2-Oxoglutarate => Succinyl-CoA. 2 Reduced ferredoxin + Succinyl-CoA + CO2 + 2 H+ <=> 2 Oxidized ferredoxin + 2-Oxoglutarate + CoA (R01197, EC 1.2.7.11, 1.2.7.3). Catalysed by 2-oxoglutarate/2-oxoacid ferredoxin oxidoreductase subunit alpha: F7984_07230; 2-oxoglutarate/2-oxoacid ferredoxin oxidoreductase subunit beta: F7984_07235.
* 2-Oxoglutarate => Succinyl-CoA. 2-Oxoglutarate + CoA + NAD+ <=> Succinyl-CoA + CO2 + NADH + H+ (R08549, EC 1.2.1.105). Catalysed by 2-oxoglutarate dehydrogenase E1 component: sucA (F7984_10670); dihydrolipoyl dehydrogenase: lpdA (F7984_06085), lpdA (F7984_13170); 2-oxoglutarate dehydrogenase E2 component (dihydrolipoamide succinyltransferase): odhB (F7984_10665).
* 2-Oxoadipate => Glutaryl-CoA. 2-Oxoadipate + CoA + NAD+ <=> Glutaryl-CoA + CO2 + NADH + H+ (R01933, EC 1.2.1.-). Catalysed by dihydrolipoyl dehydrogenase: lpdA; 2-oxoglutarate dehydrogenase E2 component (dihydrolipoamide succinyltransferase): odhB.
* Pyruvate => Acetyl-CoA. Pyruvate + CoA + NAD+ <=> Acetyl-CoA + CO2 + NADH + H+ (R00209, EC 1.2.1.104). Catalysed by pyruvate dehydrogenase E1 component subunit alpha: pdhA (F7984_06070); pyruvate dehydrogenase E1 component subunit beta: F7984_06075; dihydrolipoyl dehydrogenase: lpdA; pyruvate dehydrogenase E2 component (dihydrolipoyllysine-residue acetyltransferase): F7984_06080.
* Pyruvate => Acetyl-CoA. 2 Reduced ferredoxin + Acetyl-CoA + CO2 + 2 H+ <=> 2 Oxidized ferredoxin + Pyruvate + CoA (R01196, EC 1.2.7.1, 1.2.7.11). Catalysed by pyruvate ferredoxin oxidoreductase alpha subunit: F7984_05885; pyruvate ferredoxin oxidoreductase gamma subunit: F7984_05880; 2-oxoglutarate/2-oxoacid ferredoxin oxidoreductase subunit alpha: F7984_07230; 2-oxoglutarate/2-oxoacid ferredoxin oxidoreductase subunit beta: F7984_07235.
* 3-Methyl-2-oxobutanoic acid => 2-Methylpropanoyl-CoA. 3-Methyl-2-oxobutanoic acid + CoA + NAD+ <=> 2-Methylpropanoyl-CoA + CO2 + NADH + H+ (R01210, EC 1.2.1.25). Catalysed by 2-oxoisovalerate dehydrogenase E1 component subunit alpha: F7984_13165; 2-oxoisovalerate dehydrogenase E1 component subunit beta: F7984_13160; dihydrolipoyl dehydrogenase: lpdA; 2-oxoisovalerate dehydrogenase E2 component (dihydrolipoyl transacylase): F7984_13155.
* 2-Oxobutanoate => Propanoyl-CoA. 2 Oxidized ferredoxin + 2-Oxobutanoate + CoA <=> 2 Reduced ferredoxin + Propanoyl-CoA + CO2 + 2 H+ (R01199, EC 1.2.7.1). Catalysed by pyruvate ferredoxin oxidoreductase alpha subunit: F7984_05885; pyruvate ferredoxin oxidoreductase gamma subunit: F7984_05880.
* 2-Oxobutanoate <=> (S)-2-Aminobutanoate. (S)-2-Aminobutanoate + 2-Oxoglutarate <=> 2-Oxobutanoate + L-Glutamate (R10991, EC 2.6.1.42). Catalysed by branched-chain amino acid aminotransferase: F7984_09975.
* (S)-3-Methyl-2-oxopentanoic acid => (S)-2-Methylbutanoyl-CoA. (S)-3-Methyl-2-oxopentanoic acid + CoA + NAD+ <=> (S)-2-Methylbutanoyl-CoA + CO2 + NADH + H+ (R03171, EC 1.2.1.25). Catalysed by 2-oxoisovalerate dehydrogenase E1 component subunit alpha: F7984_13165; 2-oxoisovalerate dehydrogenase E1 component subunit beta: F7984_13160; dihydrolipoyl dehydrogenase: lpdA; 2-oxoisovalerate dehydrogenase E2 component (dihydrolipoyl transacylase): F7984_13155.
* Oxaloacetate <=> L-Aspartate. L-Aspartate + 2-Oxoglutarate <=> Oxaloacetate + L-Glutamate (R00355, EC 2.6.1.1). Catalysed by aspartate aminotransferase: F7984_11340.
* alpha-Isopropylmalate => (2R,3S)-3-Isopropylmalate. (2R,3S)-3-Isopropylmalate <=> alpha-Isopropylmalate (R10170, EC 4.2.1.33). Catalysed by 3-isopropylmalate/(R)-2-methylmalate dehydratase large subunit: leuC; 3-isopropylmalate/(R)-2-methylmalate dehydratase small subunit: leuD.
* (2R,3S)-3-Isopropylmalate => 4-Methyl-2-oxopentanoate. (2R,3S)-3-Isopropylmalate + NAD+ <=> 4-Methyl-2-oxopentanoate + CO2 + NADH + H+ (R10052, EC 1.1.1.85). Catalysed by 3-isopropylmalate dehydrogenase: leuB.
* 4-Methyl-2-oxopentanoate <=> L-Leucine. L-Leucine + 2-Oxoglutarate <=> 4-Methyl-2-oxopentanoate + L-Glutamate (R01090, EC 2.6.1.42). Catalysed by branched-chain amino acid aminotransferase: F7984_09975.
* 4-Methyl-2-oxopentanoate => 3-Methylbutanoyl-CoA. 4-Methyl-2-oxopentanoate + CoA + NAD+ <=> 3-Methylbutanoyl-CoA + CO2 + NADH + H+ (R01651, EC 1.2.1.25). Catalysed by 2-oxoisovalerate dehydrogenase E1 component subunit alpha: F7984_13165; 2-oxoisovalerate dehydrogenase E1 component subunit beta: F7984_13160; dihydrolipoyl dehydrogenase: lpdA; 2-oxoisovalerate dehydrogenase E2 component (dihydrolipoyl transacylase): F7984_13155.
* 2-(2'-Methylthio)ethylmalic acid <=> 3-(2'-Methylthio)ethylmalic acid (R08620, EC 4.2.1.170). Catalysed by 3-isopropylmalate/(R)-2-methylmalate dehydratase large subunit: leuC.
* Links 2-Oxo-5-methylthiopentanoic acid and Homomethionine. 2-Oxo-5-methylthiopentanoic acid + L-Amino acid <=> Homomethionine + 2-Oxo acid (R08622, EC 2.6.1.-). Catalysed by branched-chain amino acid aminotransferase: F7984_09975.
* 2-(3'-Methylthio)propylmalic acid <=> 3-(3'-Methylthio)propylmalic acid (R08624, EC 4.2.1.170). Catalysed by 3-isopropylmalate/(R)-2-methylmalate dehydratase large subunit: leuC.
* Links 2-Oxo-6-methylthiohexanoic acid and Dihomomethionine. 2-Oxo-6-methylthiohexanoic acid + L-Amino acid <=> Dihomomethionine + 2-Oxo acid (R08626, EC 2.6.1.-). Catalysed by branched-chain amino acid aminotransferase: F7984_09975.
* 2-(4'-Methylthio)butylmalic acid <=> 3-(4'-Methylthio)butylmalic acid (R08628, EC 4.2.1.170). Catalysed by 3-isopropylmalate/(R)-2-methylmalate dehydratase large subunit: leuC.
* 2-(5'-Methylthio)pentylmalic acid <=> 3-(5'-Methylthio)pentylmalic acid (R08634, EC 4.2.1.170). Catalysed by 3-isopropylmalate/(R)-2-methylmalate dehydratase large subunit: leuC.
* 2-(6'-Methylthio)hexylmalic acid <=> 3-(6'-Methylthio)hexylmalic acid (R08641, EC 4.2.1.170). Catalysed by 3-isopropylmalate/(R)-2-methylmalate dehydratase large subunit: leuC.
* 2-(7'-Methylthio)heptylmalic acid <=> 3-(7'-Methylthio)heptylmalic acid (R08645, EC 4.2.1.170). Catalysed by 3-isopropylmalate/(R)-2-methylmalate dehydratase large subunit: leuC.

The pathway described above: 2-Oxocarboxylic acid metabolism - Pradoshia sp. D12
KEGG pathway prd01210
Class: Pathway map

Modules complete in this genome:
* Valine/isoleucine biosynthesis, pyruvate => valine / 2-oxobutanoate => isoleucine (M00019)
* Ornithine biosynthesis, glutamate => ornithine (M00028)
* Citrate cycle, first carbon oxidation, oxaloacetate => 2-oxoglutarate (M00010)
* Citrate cycle, second carbon oxidation, 2-oxoglutarate => oxaloacetate (M00011)
* Leucine biosynthesis, 2-oxoisovalerate => 2-oxoisocaproate (M00432)
* Pyruvate oxidation, pyruvate => acetyl-CoA (M00307)
